KBase model GCF_000019405.1: Pentose and glucuronate interconversions
Organism: Histophilus somni 2336
12 reactions and 9 genes.
The model file names no subsystems; reactions are grouped by the subsystem or pathway that their identifiers have in BiGG, VMH, KEGG or MetaCyc, so a group may be only a fragment of its pathway.

- ATP + D-Ribulose <-> ADP + H+ + D-Ribulose5-phosphate in the cytosol. ATP:D-ribulose 5-phosphotransferase (EC 2.7.1.16, 2.7.1.47), encoded by HSM_RS09945.
- Xylose <-> D-Lyxulose in the cytosol. D-xylose aldose-ketose-isomerase (EC 5.3.1.5), encoded by xylA.
- ATP + D-Lyxulose <-> ADP + H+ + D-Xylulose5-phosphate in the cytosol. ATP:D-xylulose 5-phosphotransferase (EC 2.7.1.17), encoded by xylB.
- L-ribulose-5-phosphate <-> D-Xylulose5-phosphate in the cytosol. L-ribulose-5-phosphate 4-epimerase (EC 5.1.3.4), encoded by araD.
- UTP + Glucose-1-phosphate <-> PPi + UDP-glucose in the cytosol. UTP:alpha-D-glucose-1-phosphate uridylyltransferase (EC 2.7.7.9), encoded by galU.
- NADP + 3-Dehydro-L-gulonate <-> NADPH + H+ + 2,3-Dioxo-L-gulonate in the cytosol. 3-Dehydro-L-gulonate:NADP+ 2-oxidoreductase (EC 1.1.1.130), encoded by yiaK.
- NAD + 3-Dehydro-L-gulonate <-> NADH + H+ + 2,3-Dioxo-L-gulonate in the cytosol. 3-Dehydro-L-gulonate:NAD+ 2-oxidoreductase (EC 1.1.1.130), encoded by yiaK.
- D-Galacturonate <-> D-Tagaturonate in the cytosol. D-Galacturonate aldose-ketose-isomerase (EC 5.3.1.12), encoded by uxaC.
- ATP + L-Ribulose <-> ADP + H+ + L-ribulose-5-phosphate in the cytosol. ATP:L-ribulose 5-phosphotransferase (EC 2.7.1.16), encoded by HSM_RS09945.
- NAD + D-Mannonate <-> NADH + H+ + D-Fructuronate in the cytosol. D-Mannonate:NAD+ 5-oxidoreductase (EC 1.1.1.57), encoded by HSM_RS02105.
- Glucuronate <-> D-Fructuronate in the cytosol. D-glucuronate aldose-ketose-isomerase (EC 5.3.1.12), encoded by uxaC.
- D-Mannonate -> H2O + 2-keto-3-deoxygluconate in the cytosol. D-mannonate hydro-lyase (EC 4.2.1.8), encoded by uxuA.